The Consensus Genome-Scale Metabolic Model of Yeast (hongzhonglu/digital_cell_course): Transport [c, p]
Organism: Saccharomyces cerevisiae S288C
26 reactions.

- 4-hydroxy-2-oxoglutarate [cytoplasm] <=> 4-hydroxy-2-oxoglutarate [peroxisome]. 4-hydroxy-2-oxoglutarate transport, no gene assigned.
- O-acetylcarnitine [peroxisome] => O-acetylcarnitine [cytoplasm]. acetylcarnitine transport, no gene assigned.
- 2-oxoglutarate [cytoplasm] <=> 2-oxoglutarate [peroxisome]. AKG transporter, peroxisome, no gene assigned.
- L-aspartate [cytoplasm] + L-glutamate [peroxisome] <=> L-aspartate [peroxisome] + L-glutamate [cytoplasm]. aspartate-glutamate transporter, no gene assigned.
- (R)-carnitine [cytoplasm] => (R)-carnitine [peroxisome]. carnitine transport, no gene assigned.
- (R)-carnitine [cytoplasm] + O-acetylcarnitine [peroxisome] => (R)-carnitine [peroxisome] + O-acetylcarnitine [cytoplasm]. carnitine-acetylcarnitine carrier, no gene assigned.
- CO2 [cytoplasm] <=> CO2 [peroxisome]. CO2 transport, no gene assigned.
- CoA [peroxisome] <=> CoA [cytoplasm]. coenzyme A transport, no gene assigned.
- diphosphate [cytoplasm] <=> diphosphate [peroxisome]. diphosphate transport, no gene assigned.
- octanoate [cytoplasm] <=> octanoate [peroxisome]. fatty acid transport, no gene assigned.
- glyoxylate [cytoplasm] <=> glyoxylate [peroxisome]. glyoxylate transport, no gene assigned.
- H+ [cytoplasm] <=> H+ [peroxisome]. H+ diffusion, no gene assigned.
- erythro-4-hydroxy-L-glutamic acid [cytoplasm] <=> erythro-4-hydroxy-L-glutamic acid [peroxisome]. L-erythro-4-hydroxyglutamate transport, no gene assigned.
- NMN [cytoplasm] <=> NMN [peroxisome]. NMN transport, no gene assigned.
- oxygen [cytoplasm] <=> oxygen [peroxisome]. O2 transport, no gene assigned.
- TRX1 disulphide [cytoplasm] <=> TRX1 disulphide [peroxisome]. oxidized thioredoxin transport, no gene assigned.
- TRX1 [cytoplasm] <=> TRX1 [peroxisome]. reduced thioredoxin transport, no gene assigned.
- L-tyrosine [cytoplasm] <=> L-tyrosine [peroxisome]. tyrosine transport, no gene assigned.
- H2O [cytoplasm] <=> H2O [peroxisome]. water diffusion, no gene assigned.
- butyrate [cytoplasm] <=> butyrate [peroxisome]. butyrate (n-C4:0) transport, cytoplasm-peroxisome, no gene assigned.
- hexanoate [cytoplasm] <=> hexanoate [peroxisome]. hexanoate (n-C6:0) transport, cytoplasm-peroxisome, no gene assigned.
- 3-(4-hydroxyphenyl)pyruvate [cytoplasm] + H+ [cytoplasm] <=> 3-(4-hydroxyphenyl)pyruvate [peroxisome] + H+ [peroxisome]. 3-(4-hydroxyphenyl)pyruvate transport, no gene assigned. added after Gapfilling (PR #185); seed:rxn09802; unknown transporter
- propionate [peroxisome] <=> propionate [cytoplasm]. propionate transport, cytosol, no gene assigned. added for FA ester pathways (PR #190)
- citrate [cytoplasm] + isocitrate [peroxisome] <=> citrate [peroxisome] + isocitrate [cytoplasm]. citrate/isocitrate antiport, no gene assigned.
- (S)-malate [cytoplasm] + citrate [peroxisome] <=> (S)-malate [peroxisome] + citrate [cytoplasm]. citrate/malate antiport, no gene assigned.
- (S)-malate [peroxisome] + oxaloacetate [cytoplasm] <=> (S)-malate [cytoplasm] + oxaloacetate [peroxisome]. malate/oxaloacetate shuttle, no gene assigned.